One subsystem of SRR9220393.asm1 (Gibbons-Lab/2021_microbiome_course_data), a genome-scale metabolic model of an organism or community that the file does not name: 14 reactions and 14 genes.
The model file names no subsystems; reactions are grouped by the subsystem or pathway that their identifiers have in BiGG, VMH, KEGG or MetaCyc, so a group may be only a fragment of its pathway.

1. 6PHBG_2
   Cellobiose 6 phosphate C12H21O14P + H2O → D-Glucose 6-phosphate + D-Glucose + 2 H+  (cytosol)
   Genes: k141_102_42 or k141_61_55

2. Beta-fructofuranosidase
   H2O + Alpha,alpha'-Trehalose 6-phosphate ⇌ D-Fructose + D-Glucose 6-phosphate  (cytosol)
   Genes: k141_214_39
   MetaNetX MNXR99591

3. Maltose 6  phosphate glucosidase, EC 3.2.1.122
   H2O + Maltose 6'-phosphate ⇌ D-Glucose 6-phosphate + D-Glucose  (cytosol)
   Genes: k141_214_39 or k141_61_55
   Rhea 20421, 20422; KEGG R00838, R06115; MetaNetX MNXR101336

4. Beta-glucosidase, EC 3.2.1.21, 3.2.1.74
   Cellobiose + H2O ⇌ 2 D-Glucose  (cytosol)
   Genes: k141_115_24 or k141_48_17
   KEGG R00306, R06104; MetaNetX MNXR96241

5. Glycogen synthase  ADPGlc   4 units
   4 ADPglucose → 4 ADP + Glycogen 4 units linear glucan + 4 H+  (cytosol)
   Genes: k141_130_88

6. 1 4 alpha glucan branching enzyme  glyg4n   bglyg4n
   Glycogen 4 units linear glucan → Branching glycogen 4 units  (cytosol)
   Genes: k141_130_91

7. Glycogen phosphorylase  4 units
   Branching glycogen 4 units + 4 Phosphate → 4 D-Glucose 1-phosphate  (cytosol)
   Genes: k141_130_87

8. Glycogen debranching enzyme  bglyg4n   glyg4n
   Branching glycogen 4 units → Glycogen 4 units linear glucan  (cytosol)
   Genes: k141_130_90

9. Glycogen phosphorylase  4 units
   Glycogen 4 units linear glucan + 4 Phosphate → 4 D-Glucose 1-phosphate  (cytosol)
   Genes: k141_130_87

10. Isoamylase
   Branching glycogen 4 units + H2O → Maltotetraose  (cytosol)
   Genes: k141_130_90

11. Alpha glucosidase, EC 3.2.1.20
   H2O + Maltose → 2 D-Glucose  (cytosol)
   Genes: k141_179_12 or k141_231_34
   KEGG R00028; MetaNetX MNXR101350

12. Maltose phosphorylase, EC 2.4.1.8
   Maltose + Phosphate → Beta D Glucose 1 phosphate + D-Glucose  (cytosol)
   Genes: k141_249_62
   Rhea 21116, 21117; KEGG R01555, R06040; MetaNetX MNXR101717

13. PGMT_2
   Beta D Glucose 1 phosphate → D-Glucose 6-phosphate  (cytosol)
   Genes: k141_249_63

14. MNXR86162
   Maltose + Phosphate → H2O + Maltose 6'-phosphate  (cytosol)
   Genes: k141_137_39

Genes: k141_102_42, k141_61_55, k141_115_24, k141_48_17, k141_214_39, k141_130_91, k141_130_87, k141_130_88, k141_130_90, k141_179_12, k141_231_34, k141_249_62, k141_137_39, k141_249_63

Subsystem: Starch and sucrose metabolism